Vitamin B6 metabolism in Homo sapiens
Subsystem of blankName (saracardoso/Metabolic_Models), a genome-scale metabolic model of Homo sapiens. It holds 11 reactions and 8 genes.

1. MAR04064, EC 3.1.3.74
   H2O + pyridoxal-phosphate => Pi + pyridoxal  (cytosol)
   Genes: SH3BP1 or ENSG00000100101 or PHOSPHO2 or KLHL23 or PDXP
   Evidence: PMID 1322411, 14522954 Closed in the default model.

2. MAR04065, EC 2.7.1.35
   ATP + pyridoxal => ADP + H+ + pyridoxal-phosphate  (cytosol)
   Genes: PDXK
   Evidence: PMID 6088736

3. MAR04071, EC 1.1.3.12, 1.4.3.5
   H2O2 + pyridoxal => O2 + pyridoxine  (cytosol)
   Genes: PNPO
   Evidence: PMID 6088736, 9601034 Closed in the default model.

4. MAR04066, EC 2.7.1.35
   ATP + pyridoxine => ADP + H+ + pyridoxine-phosphate  (cytosol)
   Genes: PDXK
   Evidence: PMID 6088736

5. MAR04067, EC 1.4.3.5
   O2 + pyridoxine-phosphate => H2O2 + pyridoxal-phosphate  (cytosol)
   Genes: PNPO
   Evidence: PMID 6088736, 9601034

6. MAR08725, EC 3.1.3.74
   H2O + pyridoxine-phosphate => Pi + pyridoxine  (cytosol)
   Genes: PHOSPHO2 or PDXP Closed in the default model.

7. MAR08102, EC 1.2.3.1
   H2O + O2 + pyridoxal => 4-pyridoxate + H2O2  (cytosol)
   Genes: AOX1

8. MAR04068, EC 2.7.1.35
   ATP + pyridoxamine => ADP + H+ + pyridoxamine-phosphate  (cytosol)
   Genes: PDXK
   Evidence: PMID 6088736

9. MAR04069, EC 1.4.3.5
   H2O + O2 + pyridoxamine-phosphate => H+ + H2O2 + NH3 + pyridoxal-phosphate  (cytosol)
   Genes: PNPO
   Evidence: PMID 6088736, 9601034

10. MAR08724, EC 3.1.3.74
   H2O + pyridoxamine-phosphate => Pi + pyridoxamine  (cytosol)
   Genes: PHOSPHO2 or PDXP Closed in the default model.

11. MAR04070, EC 1.4.3.5
   H2O + O2 + pyridoxamine => H+ + H2O2 + NH3 + pyridoxal  (cytosol)
   Genes: PNPO
   Evidence: PMID 6088736, 9601034 Closed in the default model.

Genes: SH3BP1, ENSG00000100101, PHOSPHO2, KLHL23, PDXP, PDXK, PNPO, AOX1